One subsystem of Gut microbiome atlas model msp_0274, a genome-scale metabolic model of Sellimonas intestinalis == Drancourtella massiliensis (metagenomic species pangenome msp_0274): 13 reactions.
The model file names no subsystems; reactions are grouped by the subsystem or pathway that their identifiers have in BiGG, VMH, KEGG or MetaCyc, so a group may be only a fragment of its pathway.

reaction | equation | compartment | EC | gene rule | PMID
5'-deoxy-5-fluorocytidine aminohydrolase | NH3 + Doxifluridine → H2O + H+ + 5'-Deoxy-5-fluorocytidine | cytosol | 3.5.4.5 | - | -
5,6-dihydro-5-fluorouracil amidohydrolase | H2O + 5-Fluorodihydrouracil → H+ + 2-Fluoro-3-ureidopropionic acid | cytosol | 3.5.2.2 | - | -
5-fluorouridine:phosphate alpha-D-ribosyltransferase | Ribose 1-phosphate + 5-FU ⇌ Phosphate + H+ + 5-Fluorouridine | cytosol | 2.4.2.3 | - | -
ATP:5-fluorouridine 5'-phosphotransferase | ATP + 5-Fluorouridine ⇌ ADP + 5-Fluorouridine monophosphate | cytosol | 2.7.1.48 | - | -
5-fluorouridine monophosphate:diphosphate | PRPP + 5-FU → PPi + 5-Fluorouridine monophosphate | cytosol | 2.4.2.10 | - | -
ATP:5-fluorodeoxyuridine 5'-phosphotransferase | ATP + Floxuridine → ADP + 5-Fluorodeoxyuridine monophosphate | cytosol | 2.7.1.21 | - | -
6-thioinosine 5'-monophosphate:diphosphate | PRPP + Mercaptopurine ⇌ PPi + 6-Thioinosine 5'-monophosphate | cytosol | 2.4.2.8 | - | -
6-thioinosine 5'-monophosphate:NAD+ oxidoreductase | H2O + NAD + 6-Thioinosine 5'-monophosphate ⇌ NADH + H+ + 6-Thioxanthine 5'-monophosphate | cytosol | 1.1.1.205 | - | -
6-methylthiopurine 5'-monophosphate ribonucleotide:diphosphate | PRPP + 6-Methylmercaptopurine → PPi + 6-Methylthioinosine-5'-monophosphate | cytosol | 2.4.2.8 | - | -
6-thioguanosine monophosphate:diphosphate | PRPP + Thioguanine ⇌ PPi + 6-Thioguanosine monophosphate | cytosol | 2.4.2.8 | - | -
6-thioxanthine 5'-monophosphate:L-glutamine amido-ligase | PPi + AMP + L-Glutamate + H+ + 6-Thioguanosine monophosphate → H2O + ATP + L-Glutamine + 6-Thioxanthine 5'-monophosphate | cytosol | 6.3.5.2 | - | -
rxn11787 | UDPglucuronate + SN-38 ⇌ UDP + SN-38G | cytosol | 2.4.1.17 | - | -
SN38 glucuronide glucuronosohydrolase | H2O + SN-38G → Glucuronate + SN-38 | cytosol | 3.2.1.31 | - | -

Subsystem: Drug metabolism - other enzymes